A KEGG organism pathway
Organism: Lacticaseibacillus paracasei subsp. paracasei (Prokaryotes > Bacteria > Bacilli > Lacticaseibacillus)
The steps and any description are KEGG's general ones. This genome's genes are matched to them by orthology.

Reactions:
* Riboflavin => FMN. ATP + Riboflavin <=> ADP + FMN (R00549, EC 2.7.1.26). Catalysed by riboflavin kinase / FMN adenylyltransferase: LBPC_1491.
* FMN => FAD. ATP + FMN <=> Diphosphate + FAD (R00161, EC 2.7.7.2). Catalysed by riboflavin kinase / FMN adenylyltransferase: LBPC_1491.
* FMN => Reduced FMN. Reduced FMN + NADP+ <=> FMN + NADPH + H+ (R05706, EC 1.5.1.38). Catalysed by FMN reductase (NADPH): LBPC_0500, LBPC_1831.
* Dimethylallyl diphosphate => Dimethylallyl phosphate. Dimethylallyl diphosphate + H2O <=> Dimethylallyl phosphate + Orthophosphate (R12896, EC 3.6.1.-). Catalysed by ADP-ribose diphosphatase: LBPC_1218, LBPC_1360.
* Prenol => Dimethylallyl phosphate. Prenol + ATP <=> Dimethylallyl phosphate + ADP (R12897, EC 2.7.1.-). Catalysed by hydroxyethylthiazole kinase: LBPC_0303.

This pathway is Riboflavin metabolism - Lacticaseibacillus paracasei subsp. paracasei.
KEGG pathway lpap00740
Class: Metabolism > Metabolism of cofactors and vitamins
